Pathway: Riboflavin metabolism - Ehrlichia chaffeensis Heartland
KEGG pathway echa00740
Organism: Ehrlichia chaffeensis Heartland (Prokaryotes > Bacteria > Alphaproteobacteria > Ehrlichia)
Genes are placed on KEGG's reference pathway by orthology. The organism may not use every step.
Class: Metabolism > Metabolism of cofactors and vitamins

Riboflavin biosynthesis, plants and bacteria, GTP => riboflavin/FMN/FAD (module M00125, partly present):
1) GTP => 2,5-Diamino-6-(5-phospho-D-ribosylamino)pyrimidin-4(3H)-one. GTP + 4 H2O <=> Formate + 2,5-Diamino-6-(5-phospho-D-ribosylamino)pyrimidin-4(3H)-one + 2 Orthophosphate (R00425, EC 3.5.4.25). Catalysed by GTP cyclohydrolase II: ECHHL_1012.
2) 2,5-Diamino-6-(5-phospho-D-ribosylamino)pyrimidin-4(3H)-one => 5-Amino-6-(5'-phosphoribosylamino)uracil. 2,5-Diamino-6-(5-phospho-D-ribosylamino)pyrimidin-4(3H)-one + H2O <=> 5-Amino-6-(5'-phosphoribosylamino)uracil + Ammonia (R03459, EC 3.5.4.26). Catalysed by diaminohydroxyphosphoribosylaminopyrimidine deaminase / 5-amino-6-(5-phosphoribosylamino)uracil reductase: ribD (ECHHL_0904).
3) 5-Amino-6-(5'-phosphoribosylamino)uracil => 5-Amino-6-(5'-phospho-D-ribitylamino)uracil. 5-Amino-6-(5'-phospho-D-ribitylamino)uracil + NADP+ <=> 5-Amino-6-(5'-phosphoribosylamino)uracil + NADPH + H+ (R03458, EC 1.1.1.193). Catalysed by diaminohydroxyphosphoribosylaminopyrimidine deaminase / 5-amino-6-(5-phosphoribosylamino)uracil reductase: ribD.
4) 5-Amino-6-(5'-phospho-D-ribitylamino)uracil => 5-Amino-6-(1-D-ribitylamino)uracil. Reaction R07280. No gene is listed for this step.
5) New starting compound: D-Ribulose 5-phosphate => L-3,4-Dihydroxybutan-2-one 4-phosphate. D-Ribulose 5-phosphate <=> L-3,4-Dihydroxybutan-2-one 4-phosphate + Formate (R07281, EC 4.1.99.12). Catalysed by 3,4-dihydroxy 2-butanone 4-phosphate synthase: ribB (ECHHL_0941).
6) 5-Amino-6-(1-D-ribitylamino)uracil + L-3,4-Dihydroxybutan-2-one 4-phosphate => 6,7-Dimethyl-8-(D-ribityl)lumazine. 5-Amino-6-(1-D-ribitylamino)uracil + L-3,4-Dihydroxybutan-2-one 4-phosphate <=> 6,7-Dimethyl-8-(D-ribityl)lumazine + 2 H2O + Orthophosphate (R04457, EC 2.5.1.78). Catalysed by 6,7-dimethyl-8-ribityllumazine synthase: ribH (ECHHL_0693).
7) 6,7-Dimethyl-8-(D-ribityl)lumazine => Riboflavin. 2 6,7-Dimethyl-8-(D-ribityl)lumazine <=> Riboflavin + 5-Amino-6-(1-D-ribitylamino)uracil (R00066, EC 2.5.1.9). Catalysed by riboflavin synthase: ribE (ECHHL_0202).
8) Riboflavin => FMN. ATP + Riboflavin <=> ADP + FMN (R00549, EC 2.7.1.26). Catalysed by riboflavin kinase / FMN adenylyltransferase: ribF (ECHHL_0113).
9) FMN => FAD. ATP + FMN <=> Diphosphate + FAD (R00161, EC 2.7.7.2). Catalysed by riboflavin kinase / FMN adenylyltransferase: ribF.
